Inositol phosphate metabolism in an organism or community that the file does not name
Subsystem of Model Exported from COBRA Toolbox (emilpaulitz/PCM), a genome-scale metabolic model of an organism or community that the file does not name. It holds 4 reactions and 3 genes.

1. D-glyceraldehyde-3-phosphate aldose-ketose-isomerase, EC 5.3.1.1
   Glyceraldehyde 3-phosphate <=> glycerone phosphate  (chloroplast)
   Genes: ATZin9_2G22250
   Rhea 18585, 18586; KEGG R01015; MetaNetX MNXR146574

2. 1D-myo-inositol-3-phosphate lyase (isomerizing), EC 5.5.1.4
   D-Glucose 6-phosphate => 1D-myo-Inositol 3-phosphate  (chloroplast)
   Rhea 10716, 10717; KEGG R07324; MetaNetX MNXR195410

3. 1D-myo-inositol 3-phosphate phosphohydrolase, EC 3.1.3.25
   H2O, water + 1D-myo-Inositol 3-phosphate => Orthophosphate + 2 H+, proton + myo-Inositol  (chloroplast)
   Genes: At1g31190 or At4g39120
   Rhea 30739, 30740; KEGG R01187; MetaNetX MNXR195409
   Note: Imported from aragem model, gpr from Uniprot

4. ATP:1D-myo-inositol 3-phosphotransferase;, EC 2.7.1.64
   Adenosine 5-triphosphate + H+, proton + myo-Inositol => Adenosine 5-diphosphate + 1D-myo-Inositol 3-phosphate  (chloroplast)
   Rhea 21804, 21805; KEGG R07279; MetaNetX MNXR110962
   Note: Evidence and GPR from Uniprot or BRENDA